One subsystem of 1502.338 (emmamglass/PATHGENN), a genome-scale metabolic model of Clostridium perfringens: 42 reactions.
The model file names no subsystems; reactions are grouped by the subsystem or pathway that their identifiers have in BiGG, VMH, KEGG or MetaCyc, so a group may be only a fragment of its pathway.

1. Rxnbwi-115367.Ce
   Co2+ [extracellular] + H2O [extracellular] + ATP [cytosol] ⇌ ADP [cytosol] + Phosphate [cytosol] + H+ [cytosol] + Co2+ [cytosol]

2. Pyridoxine active transporter
   H2O [cytosol] + ATP [cytosol] + Pyridoxol [extracellular] → ADP [cytosol] + Phosphate [cytosol] + H+ [cytosol] + Pyridoxol [cytosol]

3. Cotransport of L-histidine and H+
   2 H+ [extracellular] + 2 L-Histidine [extracellular] ⇌ 2 H+ [cytosol] + 2 L-Histidine [cytosol]

4. nitrite Reductase (Menaquinole-8, periplasm)
   Nitrite [extracellular] + 3 Menaquinol 8 [extracellular] + H+ [extracellular] → 3 Menaquinone 8 [cytosol] + 2 H2O [cytosol] + NH3 [cytosol]

5. Trithionate Reductase
   Trithionate [extracellular] + Menaquinol 8 [extracellular] ⇌ Sulfite [cytosol] + H2S2O3 [cytosol] + Menaquinone 8 [cytosol]

6. Thiamine Transport Via Abc System, EC 7.6.2.p
   Thiamin [extracellular] + H2O [extracellular] + ATP [cytosol] → ADP [cytosol] + Phosphate [cytosol] + H+ [cytosol] + Thiamin [cytosol]

7. sodium proton antiporter (H:NA is 1.5) (periplasm)
   2 Na+ [extracellular] + 3 H+ [extracellular] ⇌ 2 Na+ [cytosol] + 3 H+ [cytosol]

8. Abc-Type Manganese Permease Complex, EC 3.6.3.35, 3.A.1.15.-, 7.2.2.c
   Mn2+ [extracellular] + H2O [extracellular] + ATP [cytosol] ⇌ Mn2+ [cytosol] + ADP [cytosol] + Phosphate [cytosol] + H+ [cytosol]

9. MAN6P transport in/out via proton symport
   D-mannose-6-phosphate [extracellular] + H+ [extracellular] ⇌ H+ [cytosol] + D-mannose-6-phosphate [cytosol]

10. Mannose-6-phosphate transport via phosphate antiport (periplasm)
   2 Phosphate [extracellular] + D-mannose-6-phosphate [extracellular] ⇌ 2 Phosphate [cytosol] + D-mannose-6-phosphate [cytosol]

11. Biotin ABC transporter
   BIOT [extracellular] + H2O [extracellular] + ATP [cytosol] → ADP [cytosol] + Phosphate [cytosol] + H+ [cytosol] + BIOT [cytosol]

12. Monosaccharide-Transporting Atpase, EC 3.6.3.17
   Thyminose [extracellular] + H2O [extracellular] + ATP [cytosol] → ADP [cytosol] + Phosphate [cytosol] + H+ [cytosol] + Thyminose [cytosol]

13. Mg2+-Importing Atpase, EC 3.6.3.2, 7.2.2.m
   Mg [extracellular] + H2O [extracellular] + ATP [cytosol] → ADP [cytosol] + Phosphate [cytosol] + H+ [cytosol] + Mg [cytosol]

14. calcium efflux  via ABC system, EC 3.6.3.-, 3.6.3.8, 7.2.2.h
   H2O [extracellular] + ATP [cytosol] + Ca2+ [extracellular] ⇌ Ca2+ [cytosol] + ADP [cytosol] + Phosphate [cytosol] + H+ [cytosol]

15. Cotransport of L-leucine and H+
   2 H+ [extracellular] + 2 L-Leucine [extracellular] ⇌ 2 H+ [cytosol] + 2 L-Leucine [cytosol]

16. Cotransport of L-methionine and H+
   2 L-Methionine [extracellular] + 2 H+ [extracellular] ⇌ 2 L-Methionine [cytosol] + 2 H+ [cytosol]

17. Nicotinamide Transport
   Nicotinamide [extracellular] ⇌ Nicotinamide [cytosol]

18. TRANS-RXN-227.cm
   Citrulline [extracellular] ⇌ Citrulline [cytosol]

19. Light_rxn_2
   3 ADP [cytosol] + 3 Phosphate [extracellular] + 14 H+ [extracellular] ⇌ 3 H2O [cytosol] + 3 ATP [cytosol] + 11 H+ [cytosol]

20. -
   L-Glutamate [extracellular] + L-Proline [extracellular] ⇌ L-Glutamate [cytosol] + L-Proline [cytosol]

21. Light_rxn_1
   2 NADPH [cytosol] + O2 [cytosol] + 14 H+ [cytosol] → 2 H2O [extracellular] + 2 NADP [cytosol] + 12 H+ [extracellular]

22. Riboflavin permease
   Riboflavin [extracellular] ⇌ Riboflavin [cytosol]

23. Atp Phosphohydrolase (Polar-Amino-Acid-Importing), EC 3.6.3.21
   L-Threonine [extracellular] + H2O [extracellular] + ATP [cytosol] → ADP [cytosol] + Phosphate [cytosol] + H+ [cytosol] + L-Threonine [cytosol]

24. Nonpolar-Amino-Acid-Transporting Atpase, EC 3.6.3.22
   H2O [extracellular] + ATP [cytosol] + L-Tryptophan [extracellular] → ADP [cytosol] + Phosphate [cytosol] + L-Tryptophan [cytosol] + H+ [cytosol]

25. Nonpolar-Amino-Acid-Transporting Atpase, EC 3.6.3.22
   L-Valine [extracellular] + H2O [extracellular] + ATP [cytosol] → ADP [cytosol] + Phosphate [cytosol] + H+ [cytosol] + L-Valine [cytosol]

26. Cotransport of L-phenylalanine and H+
   2 L-Phenylalanine [extracellular] + 2 H+ [extracellular] ⇌ 2 L-Phenylalanine [cytosol] + 2 H+ [cytosol]

27. ATP phosphohydrolase (polar-amino-acid-importing), EC 3.6.3.21
   L-Tyrosine [extracellular] + H2O [extracellular] + ATP [cytosol] → ADP [cytosol] + Phosphate [cytosol] + H+ [cytosol] + L-Tyrosine [cytosol]

28. deoxycytidine transport via diffusion (extracellular to periplasm)
   Deoxycytidine [extracellular] ⇌ Deoxycytidine [cytosol]

29. Chloride/Proton Antiport
   2 Cl- [extracellular] + H+ [extracellular] ⇌ H+ [cytosol] + 2 Cl- [cytosol]

30. deoxyadenosine transport via diffusion (extracellular to periplasm)
   Deoxyadenosine [extracellular] ⇌ Deoxyadenosine [cytosol]

31. Folate Transport (Plasma Membrane)
   Folate [extracellular] ⇌ Folate [cytosol]

32. Cotransport of L-alanine and H+
   2 L-Alanine [extracellular] + 2 H+ [extracellular] ⇌ 2 L-Alanine [cytosol] + 2 H+ [cytosol]

33. L-Isoleucine Transport In Via Sodium Symport
   L-Isoleucine [extracellular] + Na+ [extracellular] ⇌ L-Isoleucine [cytosol] + Na+ [cytosol]

34. Aspartate:Na+ symporter
   L-Aspartate [extracellular] + Na+ [extracellular] ⇌ L-Aspartate [cytosol] + Na+ [cytosol]

35. Cotransport of L-cysteine and H+
   2 H+ [extracellular] + 2 L-Cysteine [extracellular] ⇌ 2 H+ [cytosol] + 2 L-Cysteine [cytosol]

36. Cotransport of L-glycine and H+
   2 Glycine [extracellular] + 2 H+ [extracellular] ⇌ 2 Glycine [cytosol] + 2 H+ [cytosol]

37. Trans-Rxnavi-27033.Ce.Brachyexp.Siroheme_Siroheme
   Siroheme [extracellular] + H+ [extracellular] ⇌ H+ [cytosol] + Siroheme [cytosol]

38. Trans-Rxnbwi-115362.Ce.Maizeexp.Asn_Asn
   L-Asparagine [extracellular] ⇌ L-Asparagine [cytosol]

39. Cotransport of L-serine and H+
   2 L-Serine [extracellular] + 2 H+ [extracellular] ⇌ 2 L-Serine [cytosol] + 2 H+ [cytosol]

40. D-Glucose Transport Via Pep:Pyr Pts
   D-Glucose [extracellular] + Phosphoenolpyruvate [cytosol] → Pyruvate [cytosol] + D-glucose-6-phosphate [cytosol]

41. sodium independent glutamine/arginine exchange
   L-Arginine [extracellular] + L-Glutamine [extracellular] ⇌ L-Arginine [cytosol] + L-Glutamine [cytosol]

42. L-Lysine Transport Out Via Proton Antiport Reversible
   L-Lysine [extracellular] + H+ [extracellular] ⇌ L-Lysine [cytosol] + H+ [cytosol]

Subsystem: Transport